Cardiolipin Biosynthesis CL(8:0/12:0/a-13:0/i-14:0) (SMP0227247)

Organism: Homo sapiens
Category: Metabolite Pathway / Metabolic

Reactions among these elements
1. Dihydroxyacetone phosphate + NADH => Glycerol 3-phosphate + NAD; enzyme: Glycerol-3-phosphate dehydrogenase [NAD(+)], cytoplasmic (GPD1)
2. Octanoyl-CoA + Glycerol 3-phosphate => Coenzyme A + LysoPA(8:0/0:0); enzyme: Glycerol-3-phosphate acyltransferase (GPAM)
3. LysoPA(8:0/0:0) + Lauroyl-CoA => Coenzyme A + PA(8:0/12:0); enzyme: 1-Acyl-sn-glycerol-3-phosphate acyltransferase epsilon

Proteins
Glycerol-3-phosphate dehydrogenase [NAD(+)], cytoplasmic (GPD1, P21695); 1-Acyl-sn-glycerol-3-phosphate acyltransferase epsilon (AGPAT5, Q9NUQ2); Phosphatidate cytidylyltransferase 2 (CDS2, O95674); CDP-diacylglycerol--glycerol-3-phosphate 3-phosphatidyltransferase, mitochondrial (PGS1, Q32NB8); Phosphatidylglycerophosphatase and protein-tyrosine phosphatase 1 (PTPMT1, Q8WUK0); Cardiolipin synthase (CRLS1, Q9UJA2); Glycerol-3-phosphate acyltransferase

Genes in the diagram
GPAM

Metabolites
CDP-DG(a-13:0/i-14:0); Coenzyme A; Cytidine monophosphate; Cytidine triphosphate; Dihydroxyacetone phosphate; Glycerol 3-phosphate; Hydrogen Ion; Lauroyl-CoA; LysoPA(8:0/0:0); NAD; NADH; Octanoyl-CoA; PA(8:0/12:0); PG(16:0/16:0); Phosphate; Pyrophosphate; Water

Description
Cardiolipin (CL) is an important component of the inner mitochondrial membrane where it constitutes about 20% of the total lipid composition. It is essential for the optimal function of numerous enzymes that are involved in mitochondrial energy metabolism (Wikipedia). Cardiolipin biosynthesis occurs mainly in the mitochondria, but there also exists an alternative synthesis route for CDP-diacylglycerol that takes place in the endoplasmic reticulum. This second route may supplement this pathway. All membrane-localized enzymes are coloured dark green in the image. First, dihydroxyacetone phosphate (or glycerone phosphate) from glycolysis is used by the cytosolic enzyme glycerol-3-phosphate dehydrogenase [NAD(+)] to synthesize sn-glycerol 3-phosphate. Second, the mitochondrial outer membrane enzyme glycerol-3-phosphate acyltransferase esterifies an acyl-group to the sn-1 position of sn-glycerol 3-phosphate to form 1-acyl-sn-glycerol 3-phosphate (lysophosphatidic acid or LPA). Third, the enzyme 1-acyl-sn-glycerol-3-phosphate acyltransferase converts LPA into phosphatidic acid (PA or 1,2-diacyl-sn-glycerol 3-phosphate) by esterifying an acyl-group to the sn-2 position of the glycerol backbone. PA is then transferred to the inner mitochondrial membrane to continue cardiolipin synthesis. Fourth, magnesium-dependent phosphatidate cytidylyltransferase catalyzes the conversion of PA into CDP-diacylglycerol. Fifth, CDP-diacylglycerol--glycerol-3-phosphate 3-phosphatidyltransferase synthesizes phosphatidylglycerophosphate (PGP). Sixth, phosphatidylglycerophosphatase and protein-tyrosine phosphatase dephosphorylates PGP to form phosphatidylglycerol (PG). Last, cardiolipin synthase catalyzes the synthesis of cardiolipin by transferring a phosphatidyl group from a second CDP-diacylglycerol to PG. It requires a divalent metal cation cofactor.

References
PMID 16678169, PMID 21173190, PMID 22409430, PMID 18238778, PMID 16460752, PMID 24549054, PMID 7772607, PMID 14702039, PMID 17974005